# Peptidoglycan biosynthesis - Rickettsia prowazekii BuV67-CWPP
KEGG pathway rpo00550
Organism: Rickettsia prowazekii BuV67-CWPP (Prokaryotes > Bacteria > Alphaproteobacteria > Rickettsia)
Genes are placed on KEGG's reference pathway by orthology. The organism may not use every step.
Class: Metabolism > Glycan biosynthesis and metabolism

Peptidoglycan is a macromolecule made of long aminosugar strands cross-linked by short peptides. It forms the cell wall in bacteria surrounding the cytoplasmic membrane. The glycan strands are typically comprised of repeating N-acetylglucosamine (GlcNAc) and N-acetylmuramic acid (MurNAc) disaccharides. Each MurNAc is linked to a peptide of three to five amino acid residues. Disaccharide subunits are first assembled on the cytoplasmic side of the bacterial membrane on a polyisoprenoid anchor (lipid I and II). Polymerization of disaccharide subunits by transglycosylases and cross-linking of glycan strands by transpeptidases occur on the other side of the membrane. Bacterial cell wall biosynthesis inhibitors form a major class of antibiotics.

Reactions:
UDP-N-acetyl-alpha-D-glucosamine => UDP-N-acetyl-3-(1-carboxyvinyl)-D-glucosamine. Phosphoenolpyruvate + UDP-N-acetyl-alpha-D-glucosamine <=> UDP-N-acetyl-3-(1-carboxyvinyl)-D-glucosamine + Orthophosphate (R00660, EC 2.5.1.7). Catalysed by UDP-N-acetylglucosamine 1-carboxyvinyltransferase: MA1_02775.
UDP-N-acetyl-3-(1-carboxyvinyl)-D-glucosamine => UDP-N-acetylmuramate. UDP-N-acetylmuramate + NAD+ <=> UDP-N-acetyl-3-(1-carboxyvinyl)-D-glucosamine + NADH + H+ (R03191, EC 1.3.1.98). Catalysed by UDP-N-acetylmuramate dehydrogenase: murB (MA1_01205).
UDP-N-acetylmuramate => UDP-N-acetylmuramoyl-L-alanine. ATP + UDP-N-acetylmuramate + L-Alanine <=> ADP + Orthophosphate + UDP-N-acetylmuramoyl-L-alanine (R03193, EC 6.3.2.8). Catalysed by UDP-N-acetylmuramate--alanine ligase: murC (MA1_01200).
UDP-N-acetylmuramoyl-L-alanine => UDP-N-acetylmuramoyl-L-alanyl-D-glutamate. ATP + UDP-N-acetylmuramoyl-L-alanine + D-Glutamate <=> ADP + Orthophosphate + UDP-N-acetylmuramoyl-L-alanyl-D-glutamate (R02783, EC 6.3.2.9). Catalysed by UDP-N-acetylmuramoylalanine--D-glutamate ligase: murD (MA1_01990).
UDP-N-acetylmuramoyl-L-alanyl-gamma-D-glutamyl-L-lysine + D-Alanyl-D-alanine => UDPMurNAc(oyl-L-Ala-D-gamma-Glu-L-Lys-D-Ala-D-Ala). ATP + UDP-N-acetylmuramoyl-L-alanyl-gamma-D-glutamyl-L-lysine + D-Alanyl-D-alanine <=> ADP + Orthophosphate + UDPMurNAc(oyl-L-Ala-D-gamma-Glu-L-Lys-D-Ala-D-Ala) (R04573, EC 6.3.2.10). Catalysed by UDP-N-acetylmuramoyl-tripeptide--D-alanyl-D-alanine ligase: MA1_02850.
UDPMurNAc(oyl-L-Ala-D-gamma-Glu-L-Lys-D-Ala-D-Ala) + di-trans,poly-cis-Undecaprenyl phosphate => MurAc(oyl-L-Ala-D-gamma-Glu-L-Lys-D-Ala-D-Ala)-diphospho-undecaprenol. UDPMurNAc(oyl-L-Ala-D-gamma-Glu-L-Lys-D-Ala-D-Ala) + di-trans,poly-cis-Undecaprenyl phosphate <=> UMP + MurAc(oyl-L-Ala-D-gamma-Glu-L-Lys-D-Ala-D-Ala)-diphospho-undecaprenol (R05629, EC 2.7.8.13). Catalysed by phospho-N-acetylmuramoyl-pentapeptide-transferase: mraY (MA1_02845).
MurAc(oyl-L-Ala-D-gamma-Glu-L-Lys-D-Ala-D-Ala)-diphospho-undecaprenol => Undecaprenyl-diphospho-N-acetylmuramoyl-(N-acetylglucosamine)-L-alanyl-gamma-D-glutamyl-L-lysyl-D-alanyl-D-alanine. MurAc(oyl-L-Ala-D-gamma-Glu-L-Lys-D-Ala-D-Ala)-diphospho-undecaprenol + UDP-N-acetyl-alpha-D-glucosamine <=> Undecaprenyl-diphospho-N-acetylmuramoyl-(N-acetylglucosamine)-L-alanyl-gamma-D-glutamyl-L-lysyl-D-alanyl-D-alanine + UDP (R05662, EC 2.4.1.227). Catalysed by UDP-N-acetylglucosamine--N-acetylmuramyl-(pentapeptide) pyrophosphoryl-undecaprenol N-acetylglucosamine transferase: murG (MA1_02000).
UDP-N-acetylmuramoyl-L-alanyl-D-glutamate => UDP-N-acetylmuramoyl-L-alanyl-gamma-D-glutamyl-meso-2,6-diaminopimelate. ATP + UDP-N-acetylmuramoyl-L-alanyl-D-glutamate + meso-2,6-Diaminoheptanedioate <=> ADP + Orthophosphate + UDP-N-acetylmuramoyl-L-alanyl-gamma-D-glutamyl-meso-2,6-diaminopimelate (R02788, EC 6.3.2.13). Catalysed by UDP-N-acetylmuramoyl-L-alanyl-D-glutamate--2,6-diaminopimelate ligase: murE (MA1_02855).
UDP-N-acetylmuramoyl-L-alanyl-gamma-D-glutamyl-meso-2,6-diaminopimelate + D-Alanyl-D-alanine => UDP-N-acetylmuramoyl-L-alanyl-D-glutamyl-6-carboxy-L-lysyl-D-alanyl-D-alanine. ATP + UDP-N-acetylmuramoyl-L-alanyl-gamma-D-glutamyl-meso-2,6-diaminopimelate + D-Alanyl-D-alanine <=> ADP + Orthophosphate + UDP-N-acetylmuramoyl-L-alanyl-D-glutamyl-6-carboxy-L-lysyl-D-alanyl-D-alanine (R04617, EC 6.3.2.10). Catalysed by UDP-N-acetylmuramoyl-tripeptide--D-alanyl-D-alanine ligase: MA1_02850.
UDP-N-acetylmuramoyl-L-alanyl-D-glutamyl-6-carboxy-L-lysyl-D-alanyl-D-alanine + di-trans,poly-cis-Undecaprenyl phosphate => Undecaprenyl-diphospho-N-acetylmuramoyl-L-alanyl-D-glutamyl-meso-2,6-diaminopimeloyl-D-alanyl-D-alanine. UDP-N-acetylmuramoyl-L-alanyl-D-glutamyl-6-carboxy-L-lysyl-D-alanyl-D-alanine + di-trans,poly-cis-Undecaprenyl phosphate <=> UMP + Undecaprenyl-diphospho-N-acetylmuramoyl-L-alanyl-D-glutamyl-meso-2,6-diaminopimeloyl-D-alanyl-D-alanine (R05630, EC 2.7.8.13). Catalysed by phospho-N-acetylmuramoyl-pentapeptide-transferase: mraY.
Undecaprenyl-diphospho-N-acetylmuramoyl-L-alanyl-D-glutamyl-meso-2,6-diaminopimeloyl-D-alanyl-D-alanine => Undecaprenyl-diphospho-N-acetylmuramoyl-(N-acetylglucosamine)-L-alanyl-D-glutamyl-meso-2,6-diaminopimeloyl-D-alanyl-D-alanine. Undecaprenyl-diphospho-N-acetylmuramoyl-L-alanyl-D-glutamyl-meso-2,6-diaminopimeloyl-D-alanyl-D-alanine + UDP-N-acetyl-alpha-D-glucosamine <=> Undecaprenyl-diphospho-N-acetylmuramoyl-(N-acetylglucosamine)-L-alanyl-D-glutamyl-meso-2,6-diaminopimeloyl-D-alanyl-D-alanine + UDP (R05032, EC 2.4.1.227). Catalysed by UDP-N-acetylglucosamine--N-acetylmuramyl-(pentapeptide) pyrophosphoryl-undecaprenol N-acetylglucosamine transferase: murG.
UDP-N-acetyl-3-(1-carboxyvinyl)-D-glucosamine => UDP-N-acetylmuramate. UDP-N-acetylmuramate + NADP+ <=> UDP-N-acetyl-3-(1-carboxyvinyl)-D-glucosamine + NADPH + H+ (R03192, EC 1.3.1.98). Catalysed by UDP-N-acetylmuramate dehydrogenase: murB.
D-Alanine <=> D-Alanyl-D-alanine. ATP + 2 D-Alanine <=> ADP + Orthophosphate + D-Alanyl-D-alanine (R01150, EC 6.3.2.4). Catalysed by D-alanine-D-alanine ligase: ddl (MA1_01210).
trans,trans-Farnesyl diphosphate => di-trans,poly-cis-Undecaprenyl diphosphate. trans,trans-Farnesyl diphosphate + 8 Isopentenyl diphosphate <=> di-trans,poly-cis-Undecaprenyl diphosphate + 8 Diphosphate (R06447, EC 2.5.1.31). Catalysed by undecaprenyl diphosphate synthase: MA1_02065.

Other genes on the map:
MA1_03905: penicillin-binding protein 1A (mrcA) [K05366; EC 2.4.99.28, 3.4.16.4]
MA1_00950: bifunctional penicillin-binding protein 1C [K05367; EC 2.4.99.28]
MA1_01995: cell division protein FtsW [K03588; EC 2.4.99.28]
MA1_01350: rod shape-determining protein rodA [K05837; EC 2.4.99.28]
MA1_02705: penicillin-binding protein [K05515; EC 3.4.16.4]
MA1_02715: penicillin-binding protein [K03587; EC 3.4.16.4]
MA1_01885: penicillin-binding protein DACF precursor (dacF) [K07258; EC 3.4.16.4]
